A KEGG organism pathway
Organism: Leptolyngbya sp. PCC 7376 (Prokaryotes > Bacteria > Cyanobacteriota > Picosynechococcus)
The steps and any description are KEGG's general ones. This genome's genes are matched to them by orthology.

Reactions
  alpha-Aminopropiononitrile => Alanine. alpha-Aminopropiononitrile + 2 H2O <=> Alanine + Ammonia (R03542, EC 3.5.5.1). Catalysed by nitrilase: Lepto7376_1520.
  gamma-Amino-gamma-cyanobutanoate => Glutamate. gamma-Amino-gamma-cyanobutanoate + 2 H2O <=> Glutamate + Ammonia (R01887, EC 3.5.5.1). Catalysed by nitrilase: Lepto7376_1520.
  L-Asparagine => L-Aspartate. L-Asparagine + H2O <=> L-Aspartate + Ammonia (R00485, EC 3.5.1.1). Catalysed by L-asparaginase / beta-aspartyl-peptidase: Lepto7376_0296.
  Dhurrin => (S)-4-Hydroxymandelonitrile. Dhurrin + H2O <=> (S)-4-Hydroxymandelonitrile + beta-D-Glucose (R10035, EC 3.2.1.21). Catalysed by beta-glucosidase: Lepto7376_1101.
  Glycine <=> L-Serine. 5,10-Methylenetetrahydrofolate + Glycine + H2O <=> Tetrahydrofolate + L-Serine (R00945, EC 2.1.2.1). Catalysed by glycine hydroxymethyltransferase: Lepto7376_3353.
  Prunasin => Mandelonitrile. Prunasin + H2O <=> Mandelonitrile + D-Glucose (R02558, EC 3.2.1.21). Catalysed by beta-glucosidase: Lepto7376_1101.
  Amygdalin => Prunasin. Prunasin + D-Glucose <=> Amygdalin + H2O (R02985, EC 3.2.1.21). Catalysed by beta-glucosidase: Lepto7376_1101.
  Lotaustralin => (2R)-2-Hydroxy-2-methylbutanenitrile. Lotaustralin + H2O <=> (2R)-2-Hydroxy-2-methylbutanenitrile + beta-D-Glucose (R10039, EC 3.2.1.21). Catalysed by beta-glucosidase: Lepto7376_1101.
  Linamarin => Acetone cyanohydrin. Linamarin + H2O <=> Acetone cyanohydrin + beta-D-Glucose (R10040, EC 3.2.1.21). Catalysed by beta-glucosidase: Lepto7376_1101.

The pathway described above: Cyanoamino acid metabolism - Leptolyngbya sp. PCC 7376
KEGG pathway lep00460
Class: Metabolism > Metabolism of other amino acids
